Path2Models BMID000000141632: Citrate cycle (TCA cycle)
Organism: Vibrio fischeri (strain ATCC 700601 / ES114)
26 reactions and 41 genes.
The model assigns no subsystems; reactions are grouped by the KEGG pathway of their KEGG reaction, so a group may be only a fragment of its pathway. Arrows are two-way because the pipeline did not curate directions.

1. oxalosuccinate carboxy-lyase (2-oxoglutarate-forming) (MNXR5404_i), EC 1.1.1.41, 1.1.1.42, 4.1.1.-
   H(+) + oxalatosuccinate(3-) <-> CO(2) + 2-oxoglutarate  (intracellular)
   Genes: VF_RS09235 or MetaCyc_GIWP_1876_MONOMER

2. R00621 (MNXR59171_i), EC 1.2.4.2
   2 H(+) + 2-oxoglutarate + Thiamine diphosphate <-> CO(2) + 3-Carboxy-1-hydroxypropyl-ThPP  (intracellular)
   Genes: sucA or odhB or lpdA or VF_RS11945

3. R03316 (MNXR59473_i), EC 1.2.4.2
   [Dihydrolipoyllysine-residue succinyltransferase] S-succinyldihydrolipoyllysine + Thiamine diphosphate <-> 3-Carboxy-1-hydroxypropyl-ThPP + Enzyme N6-(lipoyl)lysine  (intracellular)
   Genes: sucA or odhB or lpdA or VF_RS11945

4. R03270 (MNXR59470_i), EC 1.2.4.1
   H(+) + [Dihydrolipoyllysine-residue acetyltransferase] S-acetyldihydrolipoyllysine + Thiamine diphosphate <-> 2-Hydroxyethyl-ThPP + Enzyme N6-(lipoyl)lysine  (intracellular)
   Genes: aceE or lpdA or aceF or VF_RS11945

5. pyruvate:thiamin diphosphate acetaldehydetransferase (decarboxylating) (MNXR59103_i), EC 1.2.4.1, 2.2.1.6, 4.1.1.1
   H(+) + H(+) + pyruvate + Thiamine diphosphate <-> CO(2) + 2-Hydroxyethyl-ThPP  (intracellular)
   Genes: aceE or VF_RS00910 or ilvN or VF_RS11755 or ilvG or ilvM or lpdA or aceF or VF_RS11945 or MetaCyc_GIWP_2306_MONOMER

6. ATP:oxaloacetate carboxy-lyase (transphosphorylating;phosphoenolpyruvate-forming) (MNXR4383_i), EC 4.1.1.49
   CO(2) + ADP + phosphoenolpyruvate <-> ATP + oxaloacetate  (intracellular)
   Genes: pckA or ppc or MetaCyc_GIWP_2620_MONOMER

7. acetyl-CoA:oxaloacetate C-acetyltransferase (thioester-hydrolysing) (MNXR1298_i), EC 2.3.3.1, 2.3.3.3, 4.1.3.7
   H2O + acetyl-CoA(4-) + oxaloacetate <-> H(+) + CoA + citrate  (intracellular)
   Genes: VF_RS04290 or MetaCyc_GIWP_867_MONOMER

8. citrate hydro-lyase (cis-aconitate-forming) (MNXR443_i), EC 4.2.1.3, 4.2.1.4
   H2O + cis-aconitate(3-) <-> citrate  (intracellular)
   Genes: acnB or MetaCyc_GIWP_2276_MONOMER

9. acetyl-CoA:oxaloacetate C-acetyltransferase [(pro-S)-carboxymethyl-forming, ADP-phosphorylating] (MNXR389_i), EC 2.3.3.8, 4.1.3.6
   CoA + citrate + ATP <-> acetyl-CoA(4-) + oxaloacetate + ADP + phosphate  (intracellular)
   Genes: VF_RS04290

10. acetyl-CoA:enzyme N6-(dihydrolipoyl)lysine S-acetyltransferase (MNXR15075_i), EC 2.3.1.12
   dihydrolipoylprotein + acetyl-CoA(4-) <-> CoA + [Dihydrolipoyllysine-residue acetyltransferase] S-acetyldihydrolipoyllysine  (intracellular)
   Genes: aceF or lpdA or aceE or VF_RS11945

11. pyruvate:ferredoxin 2-oxidoreductase (CoA-acetylating) (MNXR56605_i), EC 1.2.7.-, 1.2.7.1
   H(+) + CO(2) + reduced ferredoxin + acetyl-CoA(4-) <-> CoA + oxidized ferredoxin + pyruvate  (intracellular)
   Genes: pflB or lpdA or aceF or aceE or VF_RS11945 or pflB

12. 2-oxoglutarate:ferredoxin oxidoreductase (decarboxylating) (MNXR3972_i), EC 1.2.7.3
   2 H(+) + CO(2) + 2 reduced ferredoxin + succinyl-CoA(5-) <-> CoA + 2 oxidized ferredoxin + 2-oxoglutarate  (intracellular)
   Genes: sucA or odhB or lpdA or VF_RS11945

13. Isocitrate:NAD+ oxidoreductase (decarboxylating) (MNXR31728_i), EC 1.1.1.286, 1.1.1.41
   NAD(+) + isocitrate(3-) <-> NADH(2-) + CO(2) + 2-oxoglutarate  (intracellular)
   Genes: VF_RS09235

14. GTP:oxaloacetate carboxy-lyase (adding GTP;phosphoenolpyruvate-forming) (MNXR55831_i), EC 4.1.1.32
   H(+) + oxaloacetate + GTP <-> CO(2) + GDP(2-) + phosphoenolpyruvate  (intracellular)
   Genes: ppc or pckA

15. ITP:oxaloacetate carboxy-lyase (adding ITP; phosphoenolpyruvate-forming) (MNXR57656_i), EC 4.1.1.32, 4.1.1.49
   H(+) + CO(2) + phosphoenolpyruvate + IDP <-> ITP(3-) + oxaloacetate  (intracellular)
   Genes: ppc or pckA

16. Succinate:CoA ligase (IDP-forming) (MNXR59181_i), EC 6.2.1.4
   H(+) + phosphate + IDP + succinyl-CoA(5-) <-> CoA + succinate(2-) + ITP(3-)  (intracellular)
   Genes: sucC or sucD

17. Succinate:CoA ligase (ADP-forming) (MNXR4958_i), EC 6.2.1.4, 6.2.1.5
   ADP + phosphate + succinyl-CoA(5-) <-> CoA + succinate(2-) + ATP  (intracellular)
   Genes: sucC or sucD

18. Succinate:CoA ligase (GDP-forming) (MNXR55927_i), EC 6.2.1.4
   H(+) + CoA + succinate(2-) + GTP <-> GDP(2-) + phosphate + succinyl-CoA(5-)  (intracellular)
   Genes: sucC or sucD

19. succinyl-CoA:enzyme N6-(dihydrolipoyl)lysine S-succinyltransferase (MNXR15076_i), EC 2.3.1.61
   dihydrolipoylprotein + succinyl-CoA(5-) <-> CoA + [Dihydrolipoyllysine-residue succinyltransferase] S-succinyldihydrolipoyllysine  (intracellular)
   Genes: odhB or sucA or lpdA or VF_RS11945

20. Succinate:ubiquinone oxidoreductase (MNXR35686_i), EC 1.3.5.1
   succinate(2-) + Ubiquinone <-> Ubiquinol + fumarate(2-)  (intracellular)
   Genes: sdhC or sdhD or sdhA or VF_RS04310 or frdA or VF_RS12155 or frdC or frdD

21. (S)-malate hydro-lyase (fumarate-forming) (MNXR2338_i), EC 4.2.1.2
   H2O + fumarate(2-) <-> (S)-malate  (intracellular)
   Genes: VF_RS06120 or MetaCyc_GIWP_1240_MONOMER

22. (S)-malate:NAD+ oxidoreductase (MNXR3464_i), EC 1.1.1.299, 1.1.1.37, 1.1.1.38
   H(+) + NADH(2-) + oxaloacetate <-> NAD(+) + (S)-malate  (intracellular)
   Genes: mdh or MetaCyc_GIWP_273_MONOMER or MetaCyc_GIWP_1316_MONOMER

23. enzyme N6-(dihydrolipoyl)lysine:NAD+ oxidoreductase (MNXR60456_i), EC 1.8.1.4
   H(+) + NADH(2-) + Enzyme N6-(lipoyl)lysine <-> dihydrolipoylprotein + NAD(+)  (intracellular)
   Genes: lpdA or VF_RS11945 or sucA or odhB or aceF or aceE

24. Pyruvate:carbon-dioxide ligase (ADP-forming) (MNXR4112_i), EC 6.4.1.1
   pyruvate + ATP + bicarbonate <-> H(+) + oxaloacetate + ADP + phosphate  (intracellular)
   Genes: oadA or VF_RS02805 or VF_RS02795 or MetaCyc_GIWP_2515_MONOMER

25. Isocitrate:NADP+ oxidoreductase (MNXR35657_i), EC 1.1.1.42
   H(+) + oxalatosuccinate(3-) + NADPH <-> NADP(+) + isocitrate(3-)  (intracellular)
   Genes: VF_RS09235

26. isocitrate hydro-lyase (cis-aconitate-forming) (MNXR30609_i), EC 4.2.1.3
   H2O + cis-aconitate(3-) <-> isocitrate(3-)  (intracellular)
   Genes: acnB